MAG1 (Sahak212/metabolic_models): NAD de novo biosynthesis IV (anaerobic)
Organism: an organism or community that the file does not name
6 reactions and 4 genes.

reaction | equation | compartment | EC | gene rule | PMID
ATP:nicotinamide-nucleotide adenylyltransferase | ATP + Nicotinamide ribonucleotide <=> NAD + PPi | cytosol | 2.7.7.1 | gnl_Prokka_MAG1_2_1843439_1843942 | -
glycerone phosphate:iminosuccinate alkyltransferase (cyclizing) | Iminoaspartate + Glycerone-phosphate => 2 H2O + Phosphate + Quinolinate | cytosol | 2.5.1.72 | gnl_Prokka_MAG1_2_321117_321962 | -
Nicotinate-nucleotide:pyrophosphate phosphoribosyltransferase (carboxylating) | H+ + PRPP + Quinolinate => CO2 + PPi + Nicotinate ribonucleotide | cytosol | 2.4.2.19 | gnl_Prokka_MAG1_2_322029_322811 | -
ATP:nicotinamide-nucleotide adenylyltransferase | ATP + Nicotinate ribonucleotide <=> PPi + Deamido-NAD | cytosol | 2.7.7.1 | gnl_Prokka_MAG1_2_1843439_1843942 | -
deamido-NAD+:ammonia ligase (AMP-forming) | NH3 + ATP + Deamido-NAD => 2 H+ + NAD + AMP + PPi | cytosol | 6.3.5.1 | gnl_Prokka_MAG1_2_64130_65737 | -
Deamido-NAD+:L-glutamine amido-ligase (AMP-forming) | H2O + ATP + L-Glutamine + Deamido-NAD => 2 H+ + NAD + L-Glutamate + AMP + PPi | cytosol | 6.3.5.1 | gnl_Prokka_MAG1_2_64130_65737 | -